# Cardiolipin Biosynthesis CL(a-13:0/i-24:0/i-18:0/i-14:0) (SMP0049023, PW049931)

Organism: Homo sapiens
Category: Disease

## Summary
Cardiolipin (CL) is an important component of the inner mitochondrial membrane where it constitutes about 20% of the total lipid composition. It is essential for the optimal function of numerous enzymes that are involved in mitochondrial energy metabolism. (Wikipedia) Cardiolipin biosynthesis occurs mainly in the mitochondria, but there also exists an alternative synthesis route for CDP-diacylglycerol that takes place in the endoplasmic reticulum. This second route may supplement this pathway. All membrane-localized enzymes are coloured dark green in the image. First, dihydroxyacetone phosphate (or glycerone phosphate) from glycolysis is used by the cytosolic enzyme glycerol-3-phosphate dehydrogenase [NAD(+)] to synthesize sn-glycerol 3-phosphate. Second, the mitochondrial outer membrane enzyme glycerol-3-phosphate acyltransferase esterifies an acyl-group to the sn-1 position of sn-glycerol 3-phosphate to form 1-acyl-sn-glycerol 3-phosphate (lysophosphatidic acid or LPA). Third, the enzyme 1-acyl-sn-glycerol-3-phosphate acyltransferase converts LPA into phosphatidic acid (PA or 1,2-diacyl-sn-glycerol 3-phosphate) by esterifying an acyl-group to the sn-2 position of the glycerol backbone. PA is then transferred to the inner mitochondrial membrane to continue cardiolipin synthesis. Fourth, magnesium-dependent phosphatidate cytidylyltransferase catalyzes the conversion of PA into CDP-diacylglycerol. Fifth, CDP-diacylglycerol--glycerol-3-phosphate 3-phosphatidyltransferase synthesizes phosphatidylglycerophosphate (PGP). Sixth, phosphatidylglycerophosphatase and protein-tyrosine phosphatase dephosphorylates PGP to form phosphatidylglycerol (PG). Last, cardiolipin synthase catalyzes the synthesis of cardiolipin by transferring a phosphatidyl group from a second CDP-diacylglycerol to PG. It requires a divalent metal cation cofactor. Newly synthesized cardiolipins undergo remodeling, a process carried out by the enzyme tafazzin. A mutated tafazzin gene disrupts this post-synthetic remodeling and causes Barth syndrome (BTHS), an X-linked human disease (PMID: 16973164). BTHS patients seem to lack acyl specificity and consequently, many potential cardiolipin species can exist (PMID: 16226238).

## Proteins
Phosphatidate cytidylyltransferase 2 (CDS2, O95674); Cardiolipin synthase (CRLS1, Q9UJA2); CDP-diacylglycerol--glycerol-3-phosphate 3-phosphatidyltransferase, mitochondrial (PGS1, Q32NB8); Glycerol-3-phosphate acyltransferase 1, mitochondrial (GPAM, Q9HCL2); Glycerol-3-phosphate dehydrogenase [NAD(+)], cytoplasmic (GPD1, P21695); Phosphatidylglycerophosphatase and protein-tyrosine phosphatase 1 (PTPMT1, Q8WUK0); 1-acyl-sn-glycerol-3-phosphate acyltransferase epsilon (AGPAT5, Q9NUQ2)

## Metabolites
Anteisotridecanoyl-CoA; CDP-DG(a-13:0/i-24:0); CDP-DG(i-18:0/i-14:0); CL(a-13:0/i-24:0/i-18:0/i-14:0); Coenzyme A; Cytidine monophosphate; Cytidine triphosphate; Dihydroxyacetone phosphate; Glycerol 3-phosphate; Hydrogen Ion; Isotetracosanoyl-CoA; LPA(a-13:0/0:0); NAD; NADH; PA(a-13:0/i-24:0); PG(a-13:0/i-24:0); PGP(a-13:0/i-24:0); Phosphate; Pyrophosphate; Water

## Reactions and transport
1. NADH + Dihydroxyacetone phosphate + Hydrogen Ion => NAD + Glycerol 3-phosphate; catalysed by Glycerol-3-phosphate dehydrogenase [NAD(+)], cytoplasmic (GPD1)
2. Anteisotridecanoyl-CoA + Glycerol 3-phosphate => Coenzyme A + LPA(a-13:0/0:0); catalysed by Glycerol-3-phosphate acyltransferase 1, mitochondrial (GPAM)
3. Isotetracosanoyl-CoA + LPA(a-13:0/0:0) => Coenzyme A + PA(a-13:0/i-24:0); catalysed by 1-acyl-sn-glycerol-3-phosphate acyltransferase epsilon (AGPAT5)
4. PA(a-13:0/i-24:0) + Cytidine triphosphate => CDP-DG(a-13:0/i-24:0) + Pyrophosphate; catalysed by Phosphatidate cytidylyltransferase 2 (CDS2); EC 2.7.7.41
5. CDP-DG(a-13:0/i-24:0) + Glycerol 3-phosphate => Cytidine monophosphate + PGP(a-13:0/i-24:0); catalysed by CDP-diacylglycerol--glycerol-3-phosphate 3-phosphatidyltransferase, mitochondrial (PGS1); EC 2.7.8.5
6. Water + PGP(a-13:0/i-24:0) => PG(a-13:0/i-24:0) + Phosphate; catalysed by Phosphatidylglycerophosphatase and protein-tyrosine phosphatase 1 (PTPMT1)
7. CDP-DG(i-18:0/i-14:0) + PG(a-13:0/i-24:0) => Cytidine monophosphate + CL(a-13:0/i-24:0/i-18:0/i-14:0); catalysed by Cardiolipin synthase (CRLS1)

## Linked pathways
Glycolysis via Dihydroxyacetone phosphate

## References
PMID 16678169, PMID 21173190, PMID 22409430, PMID 18238778, PMID 16460752, PMID 24549054, PMID 7772607, PMID 14702039, PMID 17974005